beta-Alanine metabolism in Bilophila wadsworthia 3_1_6
Subsystem of Bilophila wadsworthia 3_1_6 (Venkateshwaran-32/microbiome_butyrate_production_research-), a genome-scale metabolic model of Bilophila wadsworthia 3_1_6. It holds 3 reactions and 1 gene.

1. Aminobutyraldehyde Dehydrogenase, EC 1.2.1.-, 1.2.1.19, 1.2.1.3
   4-Aminobutanal + H2O + NAD+ => 4-Aminobutanoate + 2 H+ + NADH  (cytoplasm)
   Genes: 563192.3.peg.2002
   KEGG R02549

2. 4-Aminobutyraldehyde:nad[c]+ oxidoreductase, EC 1.2.1.3
   4-Aminobutanal + H2O + NADP+ <=> 4-Aminobutanoate + 2 H+ + NADPH  (cytoplasm)
   Genes: 563192.3.peg.2002

3. Aspartate 1-Decarboxylase, EC 4.1.1.11, 4.1.1.15
   L-aspartate(1-) + H+ => beta-alanine + CO2  (cytoplasm)
   KEGG R00489